One subsystem of model (SysBioChalmers/EnzymeConstrained_humanModels), a genome-scale metabolic model of Homo sapiens: 5 reactions and 3 genes.

reaction | equation | compartment | EC | gene rule | PMID
HMR_4204 | ATP + thiamin -> AMP + H+ + thiamin-PP | cytosol | 2.7.6.2 | TPK1 | -
HMR_4206 | ATP + thiamin-PP -> ADP + thiamin-PPP | cytosol | 2.7.6.2 | TPK1 | -
HMR_4207 | H2O + thiamin-PPP -> H+ + Pi + thiamin-PP | cytosol | 3.6.1.28 | THTPA | -
HMR_4208 | H2O + thiamin-PP -> H+ + Pi + thiamin-P | cytosol | 3.6.1.15 | NTPCR | -
HMR_8744 | H2O + thiamin-PP -> H+ + Pi + thiamin-P | mitochondria | - | NTPCR | -

Genes: TPK1, THTPA, NTPCR

Subsystem: Thiamine metabolism